One subsystem of agita_genomic (mishakula-group/Dechloromonas_agitata_GSM), a genome-scale metabolic model of an organism or community that the file does not name: 4 reactions and 2 genes.

1. ATP:nicotinamide-nucleotide adenylyltransferase, EC 2.7.7.18
   ATP-c0 + Nicotinamide ribonucleotide-c0 <=> PPi-c0 + NAD-c0  (cytosol)
   Genes: NZ_KI912532_1_677627_676989

2. ATP:nicotinamide-nucleotide adenylyltransferase, EC 2.7.7.18
   ATP-c0 + Nicotinate ribonucleotide-c0 <=> PPi-c0 + Deamido-NAD-c0  (cytosol)
   Genes: NZ_KI912532_1_677627_676989

3. deamido-NAD+:ammonia ligase (AMP-forming), EC 6.3.5.1
   NH3-c0 + ATP-c0 + Deamido-NAD-c0 => PPi-c0 + 2 H+-c0 + NAD-c0 + AMP-c0  (cytosol)
   Genes: NZ_KI912532_1_3297935_3296334

4. Deamido-NAD+:L-glutamine amido-ligase (AMP-forming), EC 6.3.5.1
   H2O-c0 + ATP-c0 + L-Glutamine-c0 + Deamido-NAD-c0 => PPi-c0 + 2 H+-c0 + NAD-c0 + L-Glutamate-c0 + AMP-c0  (cytosol)
   Genes: NZ_KI912532_1_3297935_3296334

Subsystem: NAD salvage pathway V (PNC V cycle)